# Porphyrin metabolism - Cutibacterium acnes hdn-1
KEGG pathway pacn00860
Organism: Cutibacterium acnes hdn-1 (Prokaryotes > Bacteria > Actinomycetota > Cutibacterium)
Derived from the reference map by orthology, which does not show that the pathway is active here.
Only part of this genome's gene assignments is listed here.
Class: Metabolism > Metabolism of cofactors and vitamins

Cobalamin biosynthesis, anaerobic, uroporphyrinogen III => sirohydrochlorin => cobyrinate a,c-diamide (module M00924, partly present)
1) Uroporphyrinogen III => Precorrin 2. 2 S-Adenosyl-L-methionine + Uroporphyrinogen III <=> 2 S-Adenosyl-L-homocysteine + Precorrin 2 (R03194, EC 2.1.1.107). Catalysed by uroporphyrin-III C-methyltransferase: TIA1EST1_02165; uroporphyrinogen III methyltransferase / synthase: TIA1EST1_01615.
2) Precorrin 2 => Sirohydrochlorin. Reaction R03947.
3) Sirohydrochlorin => Cobalt-sirohydrochlorin. Sirohydrochlorin + Cobalt ion <=> Cobalt-sirohydrochlorin + 2 H+ (R05807, EC 4.99.1.3). Catalysed by sirohydrochlorin cobaltochelatase: TIA1EST1_02085.
4) Cobalt-sirohydrochlorin => Cobalt-factor III. Cobalt-sirohydrochlorin + S-Adenosyl-L-methionine <=> Cobalt-factor III + S-Adenosyl-L-homocysteine (R05808, EC 2.1.1.151). Catalysed by precorrin-2/cobalt-factor-2 C20-methyltransferase: TIA1EST1_02070.
5) Cobalt-factor III => Cobalt-precorrin 4. S-Adenosyl-L-methionine + Cobalt-factor III + Reduced acceptor <=> S-Adenosyl-L-homocysteine + Cobalt-precorrin 4 + Acceptor (R11580, EC 2.1.1.272). Catalysed by cobalt-precorrin 5A hydrolase / cobalt-factor III methyltransferase / precorrin-3B C17-methyltransferase: TIA1EST1_02080.
6) Cobalt-precorrin 4 => Cobalt-precorrin 5A. Cobalt-precorrin 4 + S-Adenosyl-L-methionine <=> Cobalt-precorrin 5A + S-Adenosyl-L-homocysteine (R05810, EC 2.1.1.271). Catalysed by precorrin-4/cobalt-precorrin-4 C11-methyltransferase: TIA1EST1_02075.
7) Cobalt-precorrin 5A => Cobalt-precorrin 5B. Cobalt-precorrin 5A + H2O <=> Cobalt-precorrin 5B + Acetaldehyde (R07772, EC 3.7.1.12). Catalysed by cobalt-precorrin 5A hydrolase / cobalt-factor III methyltransferase / precorrin-3B C17-methyltransferase: TIA1EST1_02080.
8) Cobalt-precorrin 5B => Cobalt-precorrin 6. Reaction R07773.
9) Cobalt-precorrin 6 => Cobalt-dihydro-precorrin 6. Cobalt-precorrin 6 + NADH + H+ <=> Cobalt-dihydro-precorrin 6 + NAD+ (R05812, EC 1.3.1.106). Catalysed by precorrin-6A/cobalt-precorrin-6A reductase: TIA1EST1_02170.
10) Cobalt-dihydro-precorrin 6 => Cobalt-precorrin 7. Cobalt-dihydro-precorrin 6 + S-Adenosyl-L-methionine <=> Cobalt-precorrin 7 + S-Adenosyl-L-homocysteine + CO2 (R07774, EC 2.1.1.196). Catalysed by precorrin-6B C5,15-methyltransferase / cobalt-precorrin-6B C5,C15-methyltransferase: TIA1EST1_02150.
11) Cobalt-precorrin 7 => Cobalt-precorrin 8. Cobalt-precorrin 7 + S-Adenosyl-L-methionine <=> Cobalt-precorrin 8 + S-Adenosyl-L-homocysteine (R07775, EC 2.1.1.289). Catalysed by precorrin-6B C5,15-methyltransferase / cobalt-precorrin-6B C5,C15-methyltransferase: TIA1EST1_02150.
12) Cobalt-precorrin 8 <=> Cobyrinate (R05814, EC 5.4.99.60). Catalysed by precorrin-8X/cobalt-precorrin-8 methylmutase: cobH (TIA1EST1_02120).
13) Cobyrinate => Cob(II)yrinate a,c diamide. Cobyrinate + 2 L-Glutamine + 2 ATP + 2 H2O <=> Cob(II)yrinate a,c diamide + 2 L-Glutamate + 2 ADP + 2 Orthophosphate (R05815, EC 6.3.5.11). Catalysed by cobyrinic acid a,c-diamide synthase: TIA1EST1_02160.

Cobalamin biosynthesis, aerobic, uroporphyrinogen III => precorrin 2 => cobyrinate a,c-diamide (module M00925, partly present)
1) Uroporphyrinogen III => Precorrin 2. Reaction R03194 (TIA1EST1_02165, TIA1EST1_01615), as in step 1 of module M00924.
2) Precorrin 2 => Precorrin 3A. S-Adenosyl-L-methionine + Precorrin 2 <=> S-Adenosyl-L-homocysteine + Precorrin 3A + H+ (R03948, EC 2.1.1.130). Catalysed by precorrin-2/cobalt-factor-2 C20-methyltransferase: TIA1EST1_02070.
3) Precorrin 3A => Precorrin 3B. Reaction R05217.
4) Precorrin 3B => Precorrin 4. S-Adenosyl-L-methionine + Precorrin 3B <=> S-Adenosyl-L-homocysteine + Precorrin 4 (R05180, EC 2.1.1.131). Catalysed by cobalt-precorrin 5A hydrolase / cobalt-factor III methyltransferase / precorrin-3B C17-methyltransferase: TIA1EST1_02080.
5) Precorrin 4 => Precorrin 5. S-Adenosyl-L-methionine + Precorrin 4 <=> S-Adenosyl-L-homocysteine + Precorrin 5 (R05181, EC 2.1.1.133). Catalysed by precorrin-4/cobalt-precorrin-4 C11-methyltransferase: TIA1EST1_02075.
6) Precorrin 5 => Precorrin 6X. Precorrin 6X + Acetate + S-Adenosyl-L-homocysteine <=> Precorrin 5 + S-Adenosyl-L-methionine + H2O (R05219, EC 2.1.1.152). Catalysed by precorrin-6A synthase: TIA1EST1_09455.
7) Precorrin 6X => Precorrin 6Y. Precorrin 6Y + NADP+ <=> Precorrin 6X + NADPH + H+ (R05150, EC 1.3.1.54). Catalysed by precorrin-6A/cobalt-precorrin-6A reductase: TIA1EST1_02170.
8) Precorrin 6Y => Precorrin 8X. 2 S-Adenosyl-L-methionine + Precorrin 6Y <=> 2 S-Adenosyl-L-homocysteine + Precorrin 8X + CO2 (R05149, EC 2.1.1.132). Catalysed by precorrin-6B C5,15-methyltransferase / cobalt-precorrin-6B C5,C15-methyltransferase: TIA1EST1_02150.
9) Precorrin 8X <=> Hydrogenobyrinate (R05177, EC 5.4.99.61). Catalysed by precorrin-8X/cobalt-precorrin-8 methylmutase: cobH.
10) Hydrogenobyrinate => Hydrogenobyrinate a,c diamide. Hydrogenobyrinate + 2 L-Glutamine + 2 ATP + 2 H2O <=> Hydrogenobyrinate a,c diamide + 2 Orthophosphate + 2 L-Glutamate + 2 ADP (R05224, EC 6.3.5.9). Catalysed by cobyrinic acid a,c-diamide synthase: TIA1EST1_02160.
11) Hydrogenobyrinate a,c diamide => Cob(II)yrinate a,c diamide. Hydrogenobyrinate a,c diamide + Cobalt ion + ATP + H2O <=> Cob(II)yrinate a,c diamide + Orthophosphate + ADP + H+ (R05227, EC 6.6.1.2). Catalysed by cobaltochelatase CobN: TIA1EST1_00520, TIA1EST1_03980.

Heme biosynthesis, plants and bacteria, glutamate => heme (module M00121, partly present)
1) L-Glutamate => L-Glutamyl-tRNA(Glu). tRNA(Glu) + L-Glutamate + ATP <=> L-Glutamyl-tRNA(Glu) + Diphosphate + AMP (R05578, EC 6.1.1.17). Catalysed by glutamyl-tRNA synthetase: TIA1EST1_06895, TIA1EST1_09180.
2) L-Glutamyl-tRNA(Glu) => (S)-4-Amino-5-oxopentanoate. L-Glutamyl-tRNA(Glu) + NADPH + H+ <=> (S)-4-Amino-5-oxopentanoate + tRNA(Glu) + NADP+ (R04109, EC 1.2.1.70). Catalysed by glutamyl-tRNA reductase: TIA1EST1_01540.
3) (S)-4-Amino-5-oxopentanoate => 5-Aminolevulinate. 5-Aminolevulinate <=> (S)-4-Amino-5-oxopentanoate (R02272, EC 5.4.3.8). Catalysed by glutamate-1-semialdehyde 2,1-aminomutase: TIA1EST1_01510.
4) 5-Aminolevulinate => Porphobilinogen. 2 5-Aminolevulinate <=> Porphobilinogen + 2 H2O (R00036, EC 4.2.1.24). Catalysed by porphobilinogen synthase: TIA1EST1_01515.
5) Porphobilinogen => Hydroxymethylbilane. 4 Porphobilinogen + H2O <=> Hydroxymethylbilane + 4 Ammonia (R00084, EC 2.5.1.61). Catalysed by hydroxymethylbilane synthase: TIA1EST1_01525.
6) Hydroxymethylbilane => Uroporphyrinogen III. Hydroxymethylbilane <=> Uroporphyrinogen III + H2O (R03165, EC 4.2.1.75). Catalysed by uroporphyrinogen-III synthase: TIA1EST1_01520; uroporphyrinogen III methyltransferase / synthase: TIA1EST1_01615.
7) Uroporphyrinogen III => Coproporphyrinogen III. Uroporphyrinogen III <=> Coproporphyrinogen III + 4 CO2 (R03197, EC 4.1.1.37). Catalysed by uroporphyrinogen decarboxylase: TIA1EST1_01535.
8) Coproporphyrinogen III => Protoporphyrinogen IX. Reaction R03220 or R06895.
9) Protoporphyrinogen IX => Protoporphyrin. Protoporphyrinogen IX + 3 Oxygen <=> Protoporphyrin + 3 Hydrogen peroxide (R03222, EC 1.3.3.4). Catalysed by protoporphyrinogen/coproporphyrinogen III oxidase: TIA1EST1_01530, TIA1EST1_10255.
10) Protoporphyrin => Heme. Protoporphyrin + Fe2+ <=> Heme + 2 H+ (R00310, EC 4.98.1.1). Catalysed by protoporphyrin/coproporphyrin ferrochelatase: TIA1EST1_01545.

Heme biosynthesis, bacteria, glutamyl-tRNA => coproporphyrin III => heme (module M00926, partly present)
1) L-Glutamyl-tRNA(Glu) => (S)-4-Amino-5-oxopentanoate. Reaction R04109 (TIA1EST1_01540), as in step 2 of module M00121.
2) (S)-4-Amino-5-oxopentanoate => 5-Aminolevulinate. Reaction R02272 (TIA1EST1_01510), as in step 3 of module M00121.
3) 5-Aminolevulinate => Porphobilinogen. Reaction R00036 (TIA1EST1_01515), as in step 4 of module M00121.
4) Porphobilinogen => Hydroxymethylbilane. Reaction R00084 (TIA1EST1_01525), as in step 5 of module M00121.
5) Hydroxymethylbilane => Uroporphyrinogen III. Reaction R03165 (TIA1EST1_01520, TIA1EST1_01615), as in step 6 of module M00121.
6) Uroporphyrinogen III => Coproporphyrinogen III. Reaction R03197 (TIA1EST1_01535), as in step 7 of module M00121.
7) Coproporphyrinogen III => Coproporphyrin III. Coproporphyrinogen III + 3 Oxygen <=> Coproporphyrin III + 3 Hydrogen peroxide (R04178, EC 1.3.3.15). Catalysed by protoporphyrinogen/coproporphyrinogen III oxidase: TIA1EST1_01530, TIA1EST1_10255.
8) Coproporphyrin III => Fe-coproporphyrin III. Fe-coproporphyrin III + 2 H+ <=> Coproporphyrin III + Fe2+ (R11329, EC 4.99.1.9). Catalysed by protoporphyrin/coproporphyrin ferrochelatase: TIA1EST1_01545.
9) Fe-coproporphyrin III => Heme. Reaction R11522.

Cobalamin biosynthesis, cobyrinate a,c-diamide => cobalamin (module M00122, partly present)
1) Cob(II)yrinate a,c diamide => Adenosyl cobyrinate a,c diamide. 2 ATP + 2 Cob(II)yrinate a,c diamide + [Reduced NADPH---hemoprotein reductase] <=> 2 Triphosphate + 2 Adenosyl cobyrinate a,c diamide + [Oxidized NADPH---hemoprotein reductase] (R12184, EC 2.5.1.17). Catalysed by cob(I)alamin adenosyltransferase: TIA1EST1_06115; cob(I)alamin adenosyltransferase: TIA1EST1_02155.
2) Adenosyl cobyrinate a,c diamide => Adenosyl cobyrinate hexaamide. Adenosyl cobyrinate a,c diamide + 4 L-Glutamine + 4 ATP + 4 H2O <=> Adenosyl cobyrinate hexaamide + 4 L-Glutamate + 4 Orthophosphate + 4 ADP (R05225, EC 6.3.5.10). Catalysed by adenosylcobyric acid synthase: TIA1EST1_02065.
3) Adenosyl cobyrinate hexaamide => Adenosyl cobinamide. ATP + Adenosyl cobyrinate hexaamide + (R)-1-Aminopropan-2-ol <=> ADP + Orthophosphate + Adenosyl cobinamide (R07302, EC 6.3.1.10). Catalysed by adenosylcobinamide-phosphate synthase: TIA1EST1_02060.
4) Adenosyl cobinamide => Adenosyl cobinamide phosphate. Reaction R05221 or R06558.
- Alternative to steps 3-4: Adenosyl cobyrinate hexaamide => Adenosyl cobinamide phosphate. Adenosyl cobyrinate hexaamide + D-1-Aminopropan-2-ol O-phosphate + ATP <=> Adenosyl cobinamide phosphate + ADP + Orthophosphate (R06529, EC 6.3.1.10). Catalysed by adenosylcobinamide-phosphate synthase: TIA1EST1_02060.
5) Adenosyl cobinamide phosphate => Adenosine-GDP-cobinamide. Reaction R05222.
6) New starting compound: Dimethylbenzimidazole => N1-(5-Phospho-alpha-D-ribosyl)-5,6-dimethylbenzimidazole. Nicotinate D-ribonucleotide + Dimethylbenzimidazole <=> Nicotinate + N1-(5-Phospho-alpha-D-ribosyl)-5,6-dimethylbenzimidazole + H+ (R04148, EC 2.4.2.21). Catalysed by nicotinate-nucleotide--dimethylbenzimidazole phosphoribosyltransferase: TIA1EST1_02175, TIA1EST1_04680.
7) N1-(5-Phospho-alpha-D-ribosyl)-5,6-dimethylbenzimidazole => alpha-Ribazole. Reaction R04594.
8) Adenosine-GDP-cobinamide + alpha-Ribazole => Cobamide coenzyme. Cobamide coenzyme + GMP <=> Adenosine-GDP-cobinamide + alpha-Ribazole (R05223, EC 2.7.8.26). Catalysed by adenosylcobinamide-GDP ribazoletransferase: TIA1EST1_02180.

Further reactions
- Fe-coproporphyrin III => Heme. Fe-coproporphyrin III + 2 S-Adenosyl-L-methionine <=> Heme + 2 CO2 + 2 5'-Deoxyadenosine + 2 L-Methionine (R12002, EC 1.3.98.6). Catalysed by AdoMet-dependent heme synthase: TIA1EST1_10260.
- Cob(I)yrinate a,c diamide => Adenosyl cobyrinate a,c diamide. Cob(I)yrinate a,c diamide + ATP <=> Adenosyl cobyrinate a,c diamide + Triphosphate (R05220, EC 2.5.1.17). Catalysed by cob(I)alamin adenosyltransferase: TIA1EST1_06115; cob(I)alamin adenosyltransferase: TIA1EST1_02155.
- Uroporphyrinogen I => Coproporphyrinogen I. Uroporphyrinogen I <=> Coproporphyrinogen I + 4 CO2 (R04972, EC 4.1.1.37). Catalysed by uroporphyrinogen decarboxylase: TIA1EST1_01535.
- Protoporphyrin => Magnesium protoporphyrin. ATP + Protoporphyrin + Magnesium cation + H2O <=> ADP + Orthophosphate + Magnesium protoporphyrin + 2 H+ (R03877, EC 6.6.1.1). Catalysed by magnesium chelatase subunit D: TIA1EST1_00515, TIA1EST1_03970; magnesium chelatase subunit I: TIA1EST1_00510, TIA1EST1_03965.
- Bilirubin beta-diglucuronide => D-Urobilinogen. Bilirubin beta-diglucuronide + 2 H2O + 3 Reduced acceptor <=> D-Urobilinogen + 2 D-Glucuronate + 3 Acceptor (R04979, EC 3.2.1.31). Catalysed by beta-glucuronidase: TIA1EST1_11505.
- Heme => Heme O. Heme + H2O + trans,trans-Farnesyl diphosphate <=> Heme O + Diphosphate (R07411, EC 2.5.1.141). Catalysed by heme o synthase: TIA1EST1_07810.
- Heme O => Heme A. Heme O + H2O + 2 Acceptor <=> Heme A + 2 Reduced acceptor (R07412, EC 1.17.99.9). Catalysed by heme a synthase: TIA1EST1_03265, TIA1EST1_07800.
- Cob(I)alamin => Cobamide coenzyme. ATP + Cob(I)alamin <=> Triphosphate + Cobamide coenzyme (R01492, EC 2.5.1.17). Catalysed by cob(I)alamin adenosyltransferase: TIA1EST1_06115; cob(I)alamin adenosyltransferase: TIA1EST1_02155.
- Cobinamide => Adenosyl cobinamide. ATP + Cobinamide <=> Triphosphate + Adenosyl cobinamide (R07268, EC 2.5.1.17). Catalysed by cob(I)alamin adenosyltransferase: TIA1EST1_06115; cob(I)alamin adenosyltransferase: TIA1EST1_02155.
